One subsystem of iCTH736 (maranasgroup/iCTH669), a genome-scale metabolic model of an organism or community that the file does not name: 4 reactions and 8 genes.
The model file names no subsystems; reactions are grouped by the subsystem or pathway that their identifiers have in BiGG, VMH, KEGG or MetaCyc, so a group may be only a fragment of its pathway.

1. UDP-N-acetyl-D-glucosamine 2-epimerase (Hydrolysis), EC 5.1.3.14, 3.2.1.183
   H2O_c + UDP N acetylglucosamine c → N Acetyl D mannosamine c + UDP_c  (cytosol)
   Genes: CLO1313_RS00970_CDS_1 [CLO1313_RS00970] or CLO1313_RS01165_CDS_1 [CLO1313_RS01165]

2. UDP-N-acetylglucosamine 4-epimerase, EC 5.1.3.2, 5.1.3.7
   UDP N acetylglucosamine c → UDP N acetyl D galactosamine c  (cytosol)
   Genes: CLO1313_RS14705_CDS_1 [CLO1313_RS14705] or CLO1313_RS01190_CDS_1 [CLO1313_RS01190] or CLO1313_RS10370_CDS_1 [CLO1313_RS10370]

3. CTP:N-acylneuraminate cytidylyltransferase, EC 2.7.7.43
   Neu5Ac_c + CTP_c → CMP N acetylneuraminate c + H plus c + PPi_c  (cytosol)
   Genes: CLO1313_RS01160_CDS_1 [CLO1313_RS01160]

4. N-Acetylneuraminate 9-phosphate pyruvate-lyase (pyruvate-phosphorylating), EC 2.5.1.56, 2.5.1.57
   N Acetylmannosamine 6 phosphate c + H2O_c + H plus c + Phosphoenolpyruvate_c → N Acetylneuraminate 9 phosphate c + Phosphate_c  (cytosol)
   Genes: CLO1313_RS14750_CDS_1 [CLO1313_RS14750] or CLO1313_RS01170_CDS_1 [CLO1313_RS01170]

Subsystem: Aminosugar metabolism